One subsystem of Lactobacillus coryniformis subsp coryniformis KCTC 3167 (ModelSEED/AGORA2_models), a genome-scale metabolic model of Loigolactobacillus coryniformis: 70 reactions and 10 genes.
The model file names no subsystems; reactions are grouped by the subsystem or pathway that their identifiers have in BiGG, VMH, KEGG or MetaCyc, so a group may be only a fragment of its pathway.

- 10-methyl-undecanoyl-ACP + H+ + Malonyl-[acyl-carrier protein] → 12-methyl-3-oxo-tridecanoyl-ACP + acyl carrier protein + CO2 in the cytoplasm. 10-methyl-undecanoyl-ACPmalonyl-[acyl-carrier-protein] C-acyltransferase (decarboxylating) (EC 2.3.1.41), encoded by LACCS_RS0110625 and (LACCS_RS0102095 or LACCS_RS0110600).
- 12-methyl-3-oxo-tridecanoyl-ACP + H+ + NADPH ⇌ 12-methyl-3-hydroxy-tridecanoyl-ACP + NADP+ in the cytoplasm. 12-methyl-3-oxo-tridecanoyl-ACPNADP+ oxidoreductase (EC 1.1.1.100), encoded by LACCS_RS0103320 or LACCS_RS0102610 or LACCS_RS0100580 or LACCS_RS0100310 or LACCS_RS0110805 or LACCS_RS0110620.
- 12-methyl-tridecanoyl-ACP + H+ + Malonyl-[acyl-carrier protein] → 14-methyl-3-oxo-pentadecanoyl-ACP + acyl carrier protein + CO2 in the cytoplasm. 12-methyl-tridecanoyl-ACPmalonyl-[acyl-carrier-protein] C-acyltransferase (decarboxylating) (EC 2.3.1.41), encoded by (LACCS_RS0102095 or LACCS_RS0110600) and LACCS_RS0110625.
- 14-methyl-3-oxo-pentadecanoyl-ACP + H+ + NADPH ⇌ 14-methyl-3-hydroxy-pentadecanoyl-ACP + NADP+ in the cytoplasm. 14-methyl-3-oxo-pentadecanoyl-ACPNADP+ oxidoreductase (EC 1.1.1.100), encoded by LACCS_RS0103320 or LACCS_RS0102610 or LACCS_RS0100580 or LACCS_RS0110620 or LACCS_RS0110805 or LACCS_RS0100310.
- 2-methylpropionyl-ACP,isobutyryl-ACP + H+ + Malonyl-[acyl-carrier protein] → 4-methyl-3-oxo-pentanoyl-ACP + acyl carrier protein + CO2 in the cytoplasm. 2-methylpropionyl-ACPmalonyl-[acyl-carrier-protein] C-acyltransferase (decarboxylating) (EC 2.3.1.41), encoded by (LACCS_RS0110600 or LACCS_RS0102095) and LACCS_RS0110625.
- 4-methyl-3-oxo-pentanoyl-ACP + H+ + NADPH ⇌ 4-methyl-3-hydroxy-pentanoyl-ACP + NADP+ in the cytoplasm. 4-methyl-3-oxo-pentanoyl-ACPNADP+ oxidoreductase (EC 1.1.1.100), encoded by LACCS_RS0102610 or LACCS_RS0103320 or LACCS_RS0110620 or LACCS_RS0110805 or LACCS_RS0100310 or LACCS_RS0100580.
- 3-methylbutanoyl-ACP,isovaleryl-ACP + H+ + Malonyl-[acyl-carrier protein] → 5-methyl-3-oxo-hexanoyl-ACP + acyl carrier protein + CO2 in the cytoplasm. 3-methylbutanoyl-ACPmalonyl-[acyl-carrier-protein] C-acyltransferase (decarboxylating) (EC 2.3.1.41), encoded by LACCS_RS0110625 and (LACCS_RS0110600 or LACCS_RS0102095).
- 5-methyl-3-oxo-hexanoyl-ACP + H+ + NADPH ⇌ 5-methyl-3-hydroxy-hexanoyl-ACP + NADP+ in the cytoplasm. 5-methyl-3-oxo-hexanoyl-ACPNADP+ oxidoreductase (EC 1.1.1.100), encoded by LACCS_RS0103320 or LACCS_RS0102610 or LACCS_RS0100580 or LACCS_RS0110620 or LACCS_RS0110805 or LACCS_RS0100310.
- 5-methyl-3-hydroxy-hexanoyl-ACP → 5-methyl-trans-hex-2-enoyl-ACP + H2O in the cytoplasm. 5-methyl-3-hydroxy-hexanoyl-ACP hydro-lyase (EC 4.2.1.59), no gene assigned.
- 5-methyl-trans-hex-2-enoyl-ACP + H+ + NADPH → 5-methyl-hexanoyl-ACP + NADP+ in the cytoplasm. 5mthex2eACP[c][e]:nad[c]P+ oxidoreductase (A-specific) (EC 1.3.1.10), no gene assigned.
- 5-methyl-hexanoyl-ACP + H+ + Malonyl-[acyl-carrier protein] → 7-methyl-3-oxo-octanoyl-ACP + acyl carrier protein + CO2 in the cytoplasm. 5-methyl-hexanoyl-ACPmalonyl-[acyl-carrier-protein] C-acyltransferase (decarboxylating) (EC 2.3.1.41), encoded by (LACCS_RS0110600 or LACCS_RS0102095) and LACCS_RS0110625.
- 7-methyl-3-oxo-octanoyl-ACP + H+ + NADPH ⇌ 7-methyl-3-hydroxy-octanoyl-ACP + NADP+ in the cytoplasm. 7-methyl-3-oxo-octanoyl-ACPNADP+ oxidoreductase (EC 1.1.1.100), encoded by LACCS_RS0110620 or LACCS_RS0110805 or LACCS_RS0100310 or LACCS_RS0100580 or LACCS_RS0102610 or LACCS_RS0103320.
- 7-methyl-3-hydroxy-octanoyl-ACP → 7-methyl-trans-oct-2-enoyl-ACP + H2O in the cytoplasm. 7-methyl-3-hydroxy-octanoyl-ACP hydro-lyase (EC 4.2.1.59), no gene assigned.
- 7-methyl-trans-oct-2-enoyl-ACP + H+ + NADPH → 7-methyl-octanoyl-ACP + NADP+ in the cytoplasm. 7mtoct2eACP[c][e]:nad[c]P+ oxidoreductase (A-specific) (EC 1.3.1.10), no gene assigned.
- 7-methyl-octanoyl-ACP + H+ + Malonyl-[acyl-carrier protein] → 9-methyl-3-oxo-decanoyl-ACP + acyl carrier protein + CO2 in the cytoplasm. 7-methyl-octanoyl-ACPmalonyl-[acyl-carrier-protein] C-acyltransferase (decarboxylating) (EC 2.3.1.41), encoded by (LACCS_RS0110600 or LACCS_RS0102095) and LACCS_RS0110625.
- 9-methyl-3-oxo-decanoyl-ACP + H+ + NADPH ⇌ 9-methyl-3-hydroxy-decanoyl-ACP + NADP+ in the cytoplasm. 9-methyl-3-oxo-decanoyl-ACPNADP+ oxidoreductase (EC 1.1.1.100), encoded by LACCS_RS0100580 or LACCS_RS0110620 or LACCS_RS0110805 or LACCS_RS0100310 or LACCS_RS0103320 or LACCS_RS0102610.
- 9-methyl-3-hydroxy-decanoyl-ACP → 9-methyl-trans-dec-2-enoyl-ACP + H2O in the cytoplasm. 9-methyl-3-hydroxy-decanoyl-ACP hydro-lyase (EC 4.2.1.59), no gene assigned.
- 9-methyl-trans-dec-2-enoyl-ACP + H+ + NADH → 9-methyl-decanoyl-ACP + NAD+ in the cytoplasm. 9-methyl-trans-dec-2-enoyl-ACPNAD+ oxidoreductase (A-specific) (EC 1.3.1.9), no gene assigned.
- 9-methyl-decanoyl-ACP + H+ + Malonyl-[acyl-carrier protein] → 11-methyl-3-oxo-dodecanoyl-ACP + acyl carrier protein + CO2 in the cytoplasm. 9-methyl-decanoyl-ACPmalonyl-[acyl-carrier-protein] C-acyltransferase (decarboxylating) (EC 2.3.1.41), encoded by LACCS_RS0110625 and (LACCS_RS0102095 or LACCS_RS0110600).
- 11-methyl-3-oxo-dodecanoyl-ACP + H+ + NADPH ⇌ 11-methyl-3-hydroxy-dodecanoyl-ACP + NADP+ in the cytoplasm. 11-methyl-3-oxo-dodecanoyl-ACPNADP+ oxidoreductase (EC 1.1.1.100), encoded by LACCS_RS0110805 or LACCS_RS0100310 or LACCS_RS0110620 or LACCS_RS0100580 or LACCS_RS0102610 or LACCS_RS0103320.
- 11-methyl-3-hydroxy-dodecanoyl-ACP → 11-methyl-trans-dodec-2-enoyl-ACP + H2O in the cytoplasm. 11-methyl-3-hydroxy-dodecanoyl-ACP hydro-lyase (EC 4.2.1.59), no gene assigned.
- 11-methyl-trans-dodec-2-enoyl-ACP + H+ + NADH → 11-methyl-dodecanoyl-ACP + NAD+ in the cytoplasm. 11-methyl-trans-dodec-2-enoyl-ACPNAD+ oxidoreductase (A-specific) (EC 1.3.1.9), no gene assigned.
- 11-methyl-dodecanoyl-ACP + H+ + Malonyl-[acyl-carrier protein] → 13-methyl-3-oxo-tetra-decanoyl-ACP + acyl carrier protein + CO2 in the cytoplasm. 11-methyl-dodecanoyl-ACPmalonyl-[acyl-carrier-protein] C-acyltransferase (decarboxylating) (EC 2.3.1.41), encoded by (LACCS_RS0110600 or LACCS_RS0102095) and LACCS_RS0110625.
- 13-methyl-3-oxo-tetra-decanoyl-ACP + H+ + NADPH ⇌ 13-methyl-3-hydroxy-tetra-decanoyl-ACP + NADP+ in the cytoplasm. 13-methyl-3-oxo-tetra-decanoyl-ACPNADP+ oxidoreductase (EC 1.1.1.100), encoded by LACCS_RS0102610 or LACCS_RS0103320 or LACCS_RS0110620 or LACCS_RS0110805 or LACCS_RS0100310 or LACCS_RS0100580.
- 13-methyl-3-hydroxy-tetra-decanoyl-ACP → 13-methyl-trans-tetra-dec-2-enoyl-ACP + H2O in the cytoplasm. 13-methyl-3-hydroxy-tetra-decanoyl-ACP hydro-lyase (EC 4.2.1.59), no gene assigned.
- 13-methyl-trans-tetra-dec-2-enoyl-ACP + H+ + NADH → 13-methyl-tetra-decanoyl-ACP + NAD+ in the cytoplasm. 13-methyl-trans-tetra-dec-2-enoyl-ACPNAD+ oxidoreductase (A-specific) (EC 1.3.1.9), no gene assigned.
- 13-methyl-tetra-decanoyl-ACP + H+ + Malonyl-[acyl-carrier protein] → 15-methyl-3-oxo-hexa-decanoyl-ACP + acyl carrier protein + CO2 in the cytoplasm. 13-methyl-tetra-decanoyl-ACPmalonyl-[acyl-carrier-protein] C-acyltransferase (decarboxylating) (EC 2.3.1.41), encoded by LACCS_RS0110625 and (LACCS_RS0110600 or LACCS_RS0102095).
- 15-methyl-3-oxo-hexa-decanoyl-ACP + H+ + NADPH ⇌ 15-methyl-3-hydroxy-hexa-decanoyl-ACP + NADP+ in the cytoplasm. 15-methyl-3-oxo-hexa-decanoyl-ACPNADP+ oxidoreductase (EC 1.1.1.100), encoded by LACCS_RS0110620 or LACCS_RS0110805 or LACCS_RS0100310 or LACCS_RS0100580 or LACCS_RS0102610 or LACCS_RS0103320.
- 15-methyl-3-hydroxy-hexa-decanoyl-ACP → 15-methyl-trans-hexa-dec-2-enoyl-ACP + H2O in the cytoplasm. 15-methyl-3-hydroxy-hexa-decanoyl-ACP hydro-lyase (EC 4.2.1.59), no gene assigned.
- 15-methyl-trans-hexa-dec-2-enoyl-ACP + H+ + NADPH → 15-methyl-hexa-decanoyl-ACP + NADP+ in the cytoplasm. 15mtpalm2eACP[c][e]:nad[c]P+ oxidoreductase (A-specific) (EC 1.3.1.10), no gene assigned.
- 2-methylbutanoyl-ACP,2-methylbutyryl-ACP + H+ + Malonyl-[acyl-carrier protein] → 4-methyl-3-oxo-hexanoyl-ACP + acyl carrier protein + CO2 in the cytoplasm. 4-methyl-3-oxo-hexanoyl-ACPmalonyl-[acyl-carrier-protein] C-acyltransferase (decarboxylating) (EC 2.3.1.41), encoded by (LACCS_RS0102095 or LACCS_RS0110600) and LACCS_RS0110625.
- 4-methyl-3-oxo-hexanoyl-ACP + H+ + NADPH ⇌ 4-methyl-3-hydroxy-hexanoyl-ACP + NADP+ in the cytoplasm. 4-methyl-3-oxo-hexanoyl-ACPNADP+ oxidoreductase (EC 1.1.1.100), encoded by LACCS_RS0102610 or LACCS_RS0103320 or LACCS_RS0110620 or LACCS_RS0100310 or LACCS_RS0110805 or LACCS_RS0100580.
- 4-methyl-3-hydroxy-hexanoyl-ACP → 4-methyl-trans-hex-2-enoyl-ACP + H2O in the cytoplasm. 4-methyl-3-hydroxy-hexanoyl-ACP hydro-lyase (EC 4.2.1.59), no gene assigned.
- 4-methyl-trans-hex-2-enoyl-ACP + H+ + NADPH → 4-methyl-hexanoyl-ACP + NADP+ in the cytoplasm. 4mthex2eACP[c][e]:nad[c]P+ oxidoreductase (A-specific) (EC 1.3.1.10), no gene assigned.
- 4-methyl-hexanoyl-ACP + H+ + Malonyl-[acyl-carrier protein] → 6-methyl-3-oxo-octanoyl-ACP + acyl carrier protein + CO2 in the cytoplasm. 4-methyl-hexanoyl-ACPmalonyl-[acyl-carrier-protein] C-acyltransferase (decarboxylating) (EC 2.3.1.41), encoded by (LACCS_RS0110600 or LACCS_RS0102095) and LACCS_RS0110625.
- 6-methyl-3-oxo-octanoyl-ACP + H+ + NADPH ⇌ 6-methyl-3-hydroxy-octanoyl-ACP + NADP+ in the cytoplasm. 6-methyl-3-oxo-octanoyl-ACPNADP+ oxidoreductase (EC 1.1.1.100), encoded by LACCS_RS0110620 or LACCS_RS0110805 or LACCS_RS0100310 or LACCS_RS0100580 or LACCS_RS0102610 or LACCS_RS0103320.
- 6-methyl-3-hydroxy-octanoyl-ACP → 6-methyl-trans-oct-2-enoyl-ACP + H2O in the cytoplasm. 6-methyl-3-hydroxy-octanoyl-ACP hydro-lyase (EC 4.2.1.59), no gene assigned.
- 6-methyl-trans-oct-2-enoyl-ACP + H+ + NADH → 6-methyl-octanoyl-ACP + NAD+ in the cytoplasm. 6-methyl-trans-oct-2-enoyl-ACPNAD+ oxidoreductase (A-specific) (EC 1.3.1.9), no gene assigned.
- 6-methyl-octanoyl-ACP + H+ + Malonyl-[acyl-carrier protein] → 8-methyl-3-oxo-decanoyl-ACP + acyl carrier protein + CO2 in the cytoplasm. 6-methyl-octanoyl-ACPmalonyl-[acyl-carrier-protein] C-acyltransferase (decarboxylating) (EC 2.3.1.41), encoded by LACCS_RS0110625 and (LACCS_RS0110600 or LACCS_RS0102095).
- 8-methyl-3-oxo-decanoyl-ACP + H+ + NADPH ⇌ 8-methyl-3-hydroxy-decanoyl-ACP + NADP+ in the cytoplasm. 8-methyl-3-oxo-decanoyl-ACPNADP+ oxidoreductase (EC 1.1.1.100), encoded by LACCS_RS0100580 or LACCS_RS0110620 or LACCS_RS0110805 or LACCS_RS0100310 or LACCS_RS0103320 or LACCS_RS0102610.
- 8-methyl-3-hydroxy-decanoyl-ACP → 8-methyl-trans-dec-2-enoyl-ACP + H2O in the cytoplasm. 8-methyl-3-hydroxy-decanoyl-ACP hydro-lyase (EC 4.2.1.59), no gene assigned.
- 8-methyl-trans-dec-2-enoyl-ACP + H+ + NADH → 8-methyl-decanoyl-ACP + NAD+ in the cytoplasm. 8-methyl-trans-dec-2-enoyl-ACPNAD+ oxidoreductase (A-specific) (EC 1.3.1.9), no gene assigned.
- 8-methyl-decanoyl-ACP + H+ + Malonyl-[acyl-carrier protein] → 10-methyl-3-oxo-dodecanoyl-ACP + acyl carrier protein + CO2 in the cytoplasm. 8-methyl-decanoyl-ACPmalonyl-[acyl-carrier-protein] C-acyltransferase (decarboxylating) (EC 2.3.1.41), encoded by LACCS_RS0110625 and (LACCS_RS0102095 or LACCS_RS0110600).
- 10-methyl-3-oxo-dodecanoyl-ACP + H+ + NADPH ⇌ 10-methyl-3-hydroxy-dodecanoyl-ACP + NADP+ in the cytoplasm. 10-methyl-3-oxo-dodecanoyl-ACPNADP+ oxidoreductase (EC 1.1.1.100), encoded by LACCS_RS0100580 or LACCS_RS0110620 or LACCS_RS0100310 or LACCS_RS0110805 or LACCS_RS0103320 or LACCS_RS0102610.
- 10-methyl-3-hydroxy-dodecanoyl-ACP → 10-methyl-trans-dodec-2-enoyl-ACP + H2O in the cytoplasm. 10-methyl-3-hydroxy-dodecanoyl-ACP hydro-lyase (EC 4.2.1.59), no gene assigned.
- 10-methyl-trans-dodec-2-enoyl-ACP + H+ + NADPH → 10-methyl-dodecanoyl-ACP + NADP+ in the cytoplasm. 10mtddec2eACP[c][e]:nad[c]P+ oxidoreductase (A-specific) (EC 1.3.1.10), no gene assigned.
- 10-methyl-dodecanoyl-ACP + H+ + Malonyl-[acyl-carrier protein] → 12-methyl-3-oxo-tetra-decanoyl-ACP + acyl carrier protein + CO2 in the cytoplasm. 10-methyl-dodecanoyl-ACPmalonyl-[acyl-carrier-protein] C-acyltransferase (decarboxylating) (EC 2.3.1.41), encoded by (LACCS_RS0102095 or LACCS_RS0110600) and LACCS_RS0110625.
- 12-methyl-3-oxo-tetra-decanoyl-ACP + H+ + NADPH ⇌ 12-methyl-3-hydroxy-tetra-decanoyl-ACP + NADP+ in the cytoplasm. 12-methyl-3-oxo-tetra-decanoyl-ACPNADP+ oxidoreductase (EC 1.1.1.100), encoded by LACCS_RS0100580 or LACCS_RS0110805 or LACCS_RS0100310 or LACCS_RS0110620 or LACCS_RS0103320 or LACCS_RS0102610.
- 12-methyl-3-hydroxy-tetra-decanoyl-ACP → 12-methyl-trans-tetra-dec-2-enoyl-ACP + H2O in the cytoplasm. 12-methyl-3-hydroxy-tetra-decanoyl-ACP hydro-lyase (EC 4.2.1.59), no gene assigned.
- 12-methyl-trans-tetra-dec-2-enoyl-ACP + H+ + NADH → 12-methyl-tetra-decanoyl-ACP + NAD+ in the cytoplasm. 12-methyl-trans-tetra-dec-2-enoyl-ACPNAD+ oxidoreductase (A-specific) (EC 1.3.1.9), no gene assigned.
- 12-methyl-tetra-decanoyl-ACP + H+ + Malonyl-[acyl-carrier protein] → 14-methyl-3-oxo-hexa-decanoyl-ACP + acyl carrier protein + CO2 in the cytoplasm. 12-methyl-tetra-decanoyl-ACPmalonyl-[acyl-carrier-protein] C-acyltransferase (decarboxylating) (EC 2.3.1.41), encoded by (LACCS_RS0110600 or LACCS_RS0102095) and LACCS_RS0110625.
- 14-methyl-3-oxo-hexa-decanoyl-ACP + H+ + NADPH ⇌ 14-methyl-3-hydroxy-hexa-decanoyl-ACP + NADP+ in the cytoplasm. 14-methyl-3-oxo-hexa-decanoyl-ACPNADP+ oxidoreductase (EC 1.1.1.100), encoded by LACCS_RS0103320 or LACCS_RS0102610 or LACCS_RS0100580 or LACCS_RS0110620 or LACCS_RS0100310 or LACCS_RS0110805.
- 14-methyl-3-hydroxy-hexa-decanoyl-ACP → 14-methyl-trans-hexa-dec-2-enoyl-ACP + H2O in the cytoplasm. 14-methyl-3-hydroxy-hexa-decanoyl-ACP hydro-lyase (EC 4.2.1.59), no gene assigned.
- 14-methyl-trans-hexa-dec-2-enoyl-ACP + H+ + NADPH → 14-methyl-hexa-decanoyl-ACP + NADP+ in the cytoplasm. 14mtpalm2eACP[c][e]:nad[c]P+ oxidoreductase (A-specific) (EC 1.3.1.10), no gene assigned.
- 4-methyl-pentanoyl-ACP + H+ + Malonyl-[acyl-carrier protein] → 6-methyl-3-oxo-heptanoyl-ACP + acyl carrier protein + CO2 in the cytoplasm. 4-methyl-pentanoyl-ACPmalonyl-[acyl-carrier-protein] C-acyltransferase (decarboxylating) (EC 2.3.1.41), encoded by LACCS_RS0110625 and (LACCS_RS0102095 or LACCS_RS0110600).
- 6-methyl-3-oxo-heptanoyl-ACP + H+ + NADPH ⇌ 6-methyl-3-hydroxy-heptanoyl-ACP + NADP+ in the cytoplasm. 6-methyl-3-oxo-heptanoyl-ACPNADP+ oxidoreductase (EC 1.1.1.100), encoded by LACCS_RS0100580 or LACCS_RS0100310 or LACCS_RS0110805 or LACCS_RS0110620 or LACCS_RS0103320 or LACCS_RS0102610.
- 6-methyl-heptanoyl-ACP + H+ + Malonyl-[acyl-carrier protein] → 8-methyl-3-oxo-nonanoyl-ACP + acyl carrier protein + CO2 in the cytoplasm. 6-methyl-heptanoyl-ACPmalonyl-[acyl-carrier-protein] C-acyltransferase (decarboxylating) (EC 2.3.1.41), encoded by LACCS_RS0110625 and (LACCS_RS0110600 or LACCS_RS0102095).
- 8-methyl-3-oxo-nonanoyl-ACP + H+ + NADPH ⇌ 8-methyl-3-hydroxy-nonanoyl-ACP + NADP+ in the cytoplasm. 8-methyl-3-oxo-nonanoyl-ACPNADP+ oxidoreductase (EC 1.1.1.100), encoded by LACCS_RS0103320 or LACCS_RS0102610 or LACCS_RS0100580 or LACCS_RS0110620 or LACCS_RS0110805 or LACCS_RS0100310.
- 8-methyl-nonanoyl-ACP + H+ + Malonyl-[acyl-carrier protein] → 10-methyl-3-oxo-undecanoyl-ACP + acyl carrier protein + CO2 in the cytoplasm. 8-methyl-nonanoyl-ACPmalonyl-[acyl-carrier-protein] C-acyltransferase (decarboxylating) (EC 2.3.1.41), encoded by LACCS_RS0110625 and (LACCS_RS0102095 or LACCS_RS0110600).
- 10-methyl-3-oxo-undecanoyl-ACP + H+ + NADPH ⇌ 10-methyl-3-hydroxy-undecanoyl-ACP + NADP+ in the cytoplasm. 10-methyl-3-oxo-undecanoyl-ACPNADP+ oxidoreductase (EC 1.1.1.100), encoded by LACCS_RS0103320 or LACCS_RS0102610 or LACCS_RS0100580 or LACCS_RS0110620 or LACCS_RS0110805 or LACCS_RS0100310.
- ATP + CoA + tetradecanoate (n-C14:0) → AMP + Diphosphate + Tetradecanoyl-CoA (n-C14:0CoA) in the cytoplasm. Fatty-Acid- Coenzyme A Ligase (Tetradecanoate) (EC 6.2.1.3), encoded by LACCS_RS0100440.
- ATP + CoA + Hexadecanoate (n-C16:0) → AMP + Palmitoyl-CoA (n-C16:0CoA) + Diphosphate in the cytoplasm. C160 Fatty Acid Activation (EC 6.2.1.3), encoded by LACCS_RS0100440.
- ATP + CoA + octadecanoate (n-C18:0) → AMP + Diphosphate + Stearoyl-CoA (n-C18:0CoA) in the cytoplasm. C180 Fatty Acid Activation (EC 6.2.1.3), encoded by LACCS_RS0100440.
- ATP + CoA + octadecenoate (n-C18:1) → AMP + Octadecenoyl-CoA (n-C18:1CoA) + Diphosphate in the cytoplasm. C181 Fatty Acid Activation (EC 6.2.1.3), encoded by LACCS_RS0100440.
- ATP + CoA + Fatty acid (Anteiso-C15:0) ⇌ fa4coa,Anteiso-C15:0 CoA Anteisopentadecanoyl-CoA + AMP + Diphosphate in the cytoplasm. fatty-acid--CoA ligase (ANTEISO15) (EC 6.2.1.3), encoded by LACCS_RS0100440.
- ATP + CoA + Fatty acid (Anteiso-C17:0) ⇌ fa12coa,Anteiso-C17:0 CoA Anteisoheptadecanoyl-CoA + AMP + Diphosphate in the cytoplasm. fatty-acid--CoA ligase (ANTEISO17) (EC 6.2.1.3), encoded by LACCS_RS0100440.
- ATP + CoA + Fatty acid (Iso-C14:0) ⇌ AMP + fa1coa,Iso-C14:0 CoA Isotetradecanoyl-CoA + Diphosphate in the cytoplasm. fatty-acid--CoA ligase (ISO14) (EC 6.2.1.3), encoded by LACCS_RS0100440.
- ATP + CoA + Fatty acid (Iso-C15:0) ⇌ AMP + fa3coa,Iso-C15:0 CoA Isopentadecanoyl-CoA + Diphosphate in the cytoplasm. fatty-acid--CoA ligase (ISO15) (EC 6.2.1.3), encoded by LACCS_RS0100440.
- ATP + CoA + Fatty acid (iso-C16:0) ⇌ AMP + fa6coa,Iso-C16:0 CoA Isohexadecanoyl-CoA + Diphosphate in the cytoplasm. fatty-acid--CoA ligase (ISO16) (EC 6.2.1.3), encoded by LACCS_RS0100440.
- ATP + CoA + Fatty acid (Iso-C17:0) ⇌ AMP + fa11coa, Iso-C17:0 CoA Isoheptadecanoyl-CoA + Diphosphate in the cytoplasm. fatty-acid--CoA ligase (ISO17) (EC 6.2.1.3), encoded by LACCS_RS0100440.

Genes: LACCS_RS0103320, LACCS_RS0102610, LACCS_RS0100580, LACCS_RS0110620, LACCS_RS0110805, LACCS_RS0100310, LACCS_RS0110625, LACCS_RS0102095, LACCS_RS0110600, LACCS_RS0100440

Subsystem: Fatty acid synthesis